A KEGG organism pathway
Organism: Salicibibacter halophilus (Prokaryotes > Bacteria > Bacilli > Salicibibacter)
Derived from the reference map by orthology, which does not show that the pathway is active here.

[Reaction sequence 1]
(1) Nitrate => Nitrite. Nitrite + Acceptor + H2O <=> Nitrate + Reduced acceptor (R00798, EC 1.7.99.-). Catalysed by nitrate reductase / nitrite oxidoreductase, alpha subunit: EPH95_13885; nitrate reductase / nitrite oxidoreductase, beta subunit: narH (EPH95_13890); assimilatory nitrate reductase catalytic subunit: EPH95_11500; nitrate reductase gamma subunit: narI (EPH95_13900).
(2) Nitrite => Ammonia. Ammonia + 3 NAD+ + 2 H2O <=> Nitrite + 3 NADH + 3 H+ (R00787, EC 1.7.1.4). Catalysed by nitrite reductase [NAD(P)H] small subunit: nirD (EPH95_11490); nitrite reductase [NAD(P)H] large subunit: EPH95_11485, EPH95_11495. Alternatively: Ammonia + 3 NADP+ + 2 H2O <=> Nitrite + 3 NADPH + 3 H+ (R00789, EC 1.7.1.4). Catalysed by nitrite reductase [NAD(P)H] small subunit: nirD; nitrite reductase [NAD(P)H] large subunit: EPH95_11485, EPH95_11495.

[Further reactions]
  Nitrate => Nitrite. Nitrate + Hydroquinone <=> Nitrite + Quinone + H2O (R09497, EC 1.7.5.1). Catalysed by nitrate reductase / nitrite oxidoreductase, alpha subunit: EPH95_13885; nitrate reductase / nitrite oxidoreductase, beta subunit: narH; nitrate reductase gamma subunit: narI.

The pathway described above: Nitrogen cycle - Salicibibacter halophilus
KEGG pathway sale01310
Class: Pathway map

[Modules complete in this genome]
  Assimilatory nitrate reduction, nitrate => ammonia (M00531)
